One subsystem of iYALi4_balanced (jdtibochab/sensitivityAnalysis), a genome-scale metabolic model of Yarrowia lipolytica CLIB122: 45 reactions and 4 genes.

- H+ [peroxisome] + ATP [cytosol] + ADP [peroxisome] → H+ [cytosol] + ADP [cytosol] + ATP [peroxisome]. ADP/ATP transporter, encoded by YALI0E03058g.
- H+ [peroxisome] + ATP [cytosol] + AMP [peroxisome] → H+ [cytosol] + AMP [cytosol] + ATP [peroxisome]. AMP/ATP transporter, encoded by YALI0E03058g.
- Octadecanoate (n-C18:0) [cytosol] ⇌ Octadecanoate (n-C18:0) [peroxisome]. octadecanoate (n-C18:0) transport, no gene assigned.
- 4 Hydroxy 2 oxoglutarate [cytosol] ⇌ 4 Hydroxy 2 oxoglutarate [peroxisome]. 4-hydroxy-2-oxoglutarate transport, no gene assigned.
- O Acetylcarnitine [peroxisome] → O Acetylcarnitine [cytosol]. acetylcarnitine transport, no gene assigned.
- 2-Oxoglutarate [cytosol] ⇌ 2-Oxoglutarate [peroxisome]. AKG transporter, peroxisome, no gene assigned.
- L-Aspartate [cytosol] + L-Glutamate [peroxisome] ⇌ L-Glutamate [cytosol] + L-Aspartate [peroxisome]. aspartate-glutamate transporter, no gene assigned.
- L-Carnitine [cytosol] → L-Carnitine [peroxisome]. carnitine transport, no gene assigned.
- L-Carnitine [cytosol] + O Acetylcarnitine [peroxisome] → O Acetylcarnitine [cytosol] + L-Carnitine [peroxisome]. carnitine-acetylcarnitine carrier, no gene assigned.
- CO2 [cytosol] ⇌ CO2 [peroxisome]. CO2 transport, no gene assigned.
- CoA [peroxisome] ⇌ CoA [cytosol]. coenzyme A transport, no gene assigned.
- Diphosphate [cytosol] ⇌ Diphosphate [peroxisome]. diphosphate transport, no gene assigned.
- Decanoate (n-C10:0) [cytosol] ⇌ Decanoate (n-C10:0) [peroxisome]. decanoate (n-C10:0) transport, cytoplasm-peroxisome, encoded by YALI0C04092g.
- Dodecanoate (n-C12:0) [cytosol] ⇌ Dodecanoate (n-C12:0) [peroxisome]. laurate (n-C12:0) transport, cytoplasm-peroxisome, encoded by YALI0C04092g.
- Tetradecanoate (n-C14:0) [cytosol] ⇌ Tetradecanoate (n-C14:0) [peroxisome]. myristate (n-C14:0) transport, cytoplasm-peroxisome, encoded by YALI0C04092g.
- Hexadecanoate (n-C16:0) [cytosol] ⇌ Hexadecanoate (n-C16:0) [peroxisome]. palmitate (n-C16:0) transport, cytoplasm-peroxisome, encoded by YALI0C04092g.
- Hexadecenoate (n-C16:1) [cytosol] ⇌ Hexadecenoate (n-C16:1) [peroxisome]. palmitoleate (n-C16:1) transport, cytoplasm-peroxisome, encoded by YALI0C04092g.
- Octanoate (n-C8:0) [cytosol] ⇌ Octanoate (n-C8:0) [peroxisome]. octanoate (n-C8:0) transport, cytoplasm-peroxisome, encoded by YALI0C04092g.
- Glyoxylate [cytosol] ⇌ Glyoxylate [peroxisome]. glyoxylate transport, no gene assigned.
- H+ [cytosol] ⇌ H+ [peroxisome]. H+ diffusion, no gene assigned.
- L erythro 4 Hydroxyglutamate [cytosol] ⇌ L erythro 4 Hydroxyglutamate [peroxisome]. L-erythro-4-hydroxyglutamate transport, no gene assigned.
- NMN [cytosol] ⇌ NMN [peroxisome]. NMN transport, no gene assigned.
- O2 [cytosol] ⇌ O2 [peroxisome]. O2 transport, no gene assigned.
- Oxidized thioredoxin [cytosol] ⇌ Oxidized thioredoxin [peroxisome]. oxidized thioredoxin transport, no gene assigned.
- Reduced thioredoxin [cytosol] ⇌ Reduced thioredoxin [peroxisome]. reduced thioredoxin transport, no gene assigned.
- L-Tyrosine [cytosol] ⇌ L-Tyrosine [peroxisome]. tyrosine transport, no gene assigned.
- H2O [cytosol] ⇌ H2O [peroxisome]. water diffusion, no gene assigned.
- H2O [cytosol] + ATP [cytosol] + Dodecanoyl-CoA (n-C12:0CoA) [cytosol] → H+ [cytosol] + Phosphate [cytosol] + ADP [cytosol] + Dodecanoyl-CoA (n-C12:0CoA) [peroxisome]. fatty acyl-CoA transport via ABC system (C12:0), encoded by YALI0D04246g and YALI0A06655g.
- H2O [cytosol] + ATP [cytosol] + Tetradecanoyl-CoA (n-C14:0CoA) [cytosol] → H+ [cytosol] + Phosphate [cytosol] + ADP [cytosol] + Tetradecanoyl-CoA (n-C14:0CoA) [peroxisome]. fatty acyl-CoA transport via ABC system (C14:0), encoded by YALI0D04246g and YALI0A06655g.
- H2O [cytosol] + ATP [cytosol] + Palmitoyl-CoA (n-C16:0CoA) [cytosol] → H+ [cytosol] + Phosphate [cytosol] + ADP [cytosol] + Palmitoyl-CoA (n-C16:0CoA) [peroxisome]. fatty acyl-CoA transport via ABC system (C16:0), encoded by YALI0D04246g and YALI0A06655g.
- H2O [cytosol] + ATP [cytosol] + palmitoleoyl-CoA [cytosol] → H+ [cytosol] + Phosphate [cytosol] + ADP [cytosol] + palmitoleoyl-CoA [peroxisome]. fatty acyl-CoA transport via ABC system (C16:1), encoded by YALI0D04246g and YALI0A06655g.
- H2O [cytosol] + ATP [cytosol] + Stearoyl-CoA (n-C18:0CoA) [cytosol] → H+ [cytosol] + Phosphate [cytosol] + ADP [cytosol] + Stearoyl-CoA (n-C18:0CoA) [peroxisome]. fatty acyl-CoA transport via ABC system (C18:0), encoded by YALI0D04246g and YALI0A06655g.
- H2O [cytosol] + ATP [cytosol] + (9Z)-octadecenoyl-coa [cytosol] → H+ [cytosol] + Phosphate [cytosol] + ADP [cytosol] + (9Z)-octadecenoyl-coa [peroxisome]. fatty acyl-CoA transport via ABC system (C18:1), encoded by YALI0D04246g and YALI0A06655g.
- H2O [cytosol] + ATP [cytosol] + Arachidoyl-CoA [cytosol] → H+ [cytosol] + Phosphate [cytosol] + ADP [cytosol] + Arachidoyl-CoA [peroxisome]. fatty acyl-CoA transport via ABC system (C20:0), encoded by YALI0D04246g and YALI0A06655g.
- H2O [cytosol] + ATP [cytosol] + docosanoyl-CoA [cytosol] → H+ [cytosol] + Phosphate [cytosol] + ADP [cytosol] + docosanoyl-CoA [peroxisome]. fatty acyl-CoA transport via ABC system (C22:0), encoded by YALI0D04246g and YALI0A06655g.
- H2O [cytosol] + ATP [cytosol] + Lgnccoa c [cytosol] → H+ [cytosol] + Phosphate [cytosol] + ADP [cytosol] + Lgnccoa c [peroxisome]. fatty acyl-CoA transport via ABC system (C24:0), encoded by YALI0D04246g and YALI0A06655g.
- H2O [cytosol] + ATP [cytosol] + Hexacosanoyl CoA n C260CoA [cytosol] → H+ [cytosol] + Phosphate [cytosol] + ADP [cytosol] + Hexacosanoyl CoA n C260CoA [peroxisome]. fatty acyl-CoA transport via ABC system (C26:0), encoded by YALI0D04246g and YALI0A06655g.
- Butyrate (n-C4:0) [cytosol] ⇌ Butyrate (n-C4:0) [peroxisome]. butyrate (n-C4:0) transport, cytoplasm-peroxisome, encoded by YALI0C04092g.
- Hexanoate (n-C6:0) [cytosol] ⇌ Hexanoate (n-C6:0) [peroxisome]. hexanoate (n-C6:0) transport, cytoplasm-peroxisome, encoded by YALI0C04092g.
- Octadecenoate (n-C18:1) [cytosol] ⇌ Octadecenoate (n-C18:1) [peroxisome]. octadecenoate (n-C18:1) transport, cytoplasm-peroxisome, encoded by YALI0C04092g.
- H2O [cytosol] + ATP [cytosol] + Lnlccoa c [cytosol] → H+ [cytosol] + Phosphate [cytosol] + ADP [cytosol] + Lnlccoa c [peroxisome]. fatty acyl-CoA transport via ABC system (C18:2), encoded by YALI0D04246g and YALI0A06655g.
- Octadecadienoate n C182 [cytosol] ⇌ Octadecadienoate n C182 [peroxisome]. octadecenoate (n-C18:1) transport, cytoplasm-peroxisome, encoded by YALI0C04092g.
- Citrate [cytosol] + Isocitrate [peroxisome] ⇌ Citrate [peroxisome] + Isocitrate [cytosol]. citrate/isocitrate antiport, no gene assigned.
- Citrate [peroxisome] + L-Malate [cytosol] ⇌ Citrate [cytosol] + L-Malate [peroxisome]. citrate/malate antiport, no gene assigned.
- Oxaloacetate [cytosol] + L-Malate [peroxisome] ⇌ Oxaloacetate [peroxisome] + L-Malate [cytosol]. malate/oxaloacetate shuttle, no gene assigned.

Subsystem: Transport, peroxisome